S98_minglc_871_04-11-2021 (andreas-wagner-uzh/community-assembly-2022): Reactions with no subsystem (part 1 of 3)
Organism: an organism or community that the file does not name
746 reactions.

- H2O + dGMP → Phosphate + Deoxyguanosine in the periplasm. ijo1366_ECOLI_1233_NTD8pp, no gene assigned.
- O2 + 4 Fe2+ + 4 H+ → 2 H2O + 4 fe3 in the periplasm. ijo1366_ECOLI_1177_FEROpp, no gene assigned.
- H2O + O2 + peamn → h2o2 + pacald + nh4 in the periplasm. ijo1366_ECOLI_1274_PEAMNOpp, no gene assigned.
- H2O + gln-L → glu-L + nh4 in the periplasm. ijo1366_ECOLI_1251_GLUNpp, no gene assigned.
- H2O + dcmp → Phosphate + dcyt in the periplasm. ijo1366_ECOLI_1232_NTD3pp, no gene assigned.
- H2O + pe180 → 2agpe180 + H+ + ocdca in the periplasm. ijo1366_ECOLI_1308_PLIPA1E180pp, no gene assigned.
- H2O + glyc2p → Phosphate + glyc in the periplasm. ijo1366_ECOLI_1252_G2PPpp, no gene assigned.
- 2 pg140 ⇌ glyc + clpn140 in the periplasm. ijo1366_ECOLI_1169_CLPNS140pp, no gene assigned.
- 2 pg141 ⇌ glyc + clpn141 in the periplasm. ijo1366_ECOLI_1170_CLPNS141pp, no gene assigned.
- 2 pg180 ⇌ glyc + clpn180 in the periplasm. ijo1366_ECOLI_1173_CLPNS180pp, no gene assigned.
- 2 pg120 ⇌ glyc + clpn120 in the periplasm. ijo1366_ECOLI_1168_CLPNS120pp, no gene assigned.
- 2 pg181 ⇌ glyc + clpn181 in the periplasm. ijo1366_ECOLI_1174_CLPNS181pp, no gene assigned.
- 2 pg161 ⇌ glyc + clpn161 in the periplasm. ijo1366_ECOLI_1172_CLPNS161pp, no gene assigned.
- 2 pg160 ⇌ glyc + clpn160 in the periplasm. ijo1366_ECOLI_1171_CLPNS160pp, no gene assigned.
- H2O + clpn160 → H+ + pa160 + pg160 in the periplasm. ijo1366_ECOLI_1222_CLPNH160pp, no gene assigned.
- H2O + pa160 → 12dgr160 + Phosphate in the periplasm. ijo1366_ECOLI_1285_PAPA160pp, no gene assigned.
- H2O + pa160 → 1hdecg3p + H+ + hdca in the periplasm. ijo1366_ECOLI_1286_PLIPA2A160pp, no gene assigned.
- 1hdecg3p + H2O → H+ + glyc3p + hdca in the periplasm. ijo1366_ECOLI_1196_LPLIPAL1A160pp, no gene assigned.
- H2O + pa160 → 2hdecg3p + hdca in the periplasm. ijo1366_ECOLI_1287_PLIPA1A160pp, no gene assigned.
- H2O + pg160 → 1agpg160 + H+ + hdca in the periplasm. ijo1366_ECOLI_1317_PLIPA2G160pp, no gene assigned.
- 1agpg160 + H2O → H+ + hdca + g3pg in the periplasm. ijo1366_ECOLI_1190_LPLIPAL1G160pp, no gene assigned.
- H2O + g3pg → H+ + glyc3p + glyc in the periplasm. ijo1366_ECOLI_1245_GPDDA4pp, no gene assigned.
- H2O + pg160 → 2agpg160 + H+ + hdca in the periplasm. ijo1366_ECOLI_1318_PLIPA1G160pp, no gene assigned.
- 0.000223 2-Demethylmenaquinol 8 [cytosol] + 2.5e-05 [2Fe-2S] iron-sulfur cluster [cytosol] + 0.000248 [4Fe-4S] iron-sulfur cluster [cytosol] + 48.7529 H2O [cytosol] + 54.12 ATP [cytosol] + 0.001787 NAD [cytosol] + 4.5e-05 NADH [cytosol] + 0.000335 NADPH [cytosol] + 0.000112 NADP [cytosol] + 0.000168 CoA [cytosol] + 0.000223 FAD [cytosol] + 0.000223 Pyridoxal phosphate [cytosol] + 0.000223 S-Adenosyl-L-methionine [cytosol] + 0.006388 Fe2+ [cytosol] + 0.000279 Acetyl-CoA [cytosol] + 0.255712 L-Glutamate [cytosol] + 0.000223 Heme [cytosol] + 0.000658 Manganese [cytosol] + 0.595297 Glycine [cytosol] + 0.000324 Zn2+ [cytosol] + 0.499149 L-Alanine [cytosol] + 0.209121 GTP [cytosol] + 0.333448 L-Lysine [cytosol] + 0.234232 L-Aspartate [cytosol] + 0.000223 GSH [cytosol] + 0.004126 Sulfate [cytosol] + 0.28742 L-Arginine [cytosol] + 0.129799 CTP [cytosol] + 0.255712 L-Glutamine [cytosol] + 0.209684 L-Serine [cytosol] + 0.000223 TPP [cytosol] + 0.149336 L-Methionine [cytosol] + 0.140101 UTP [cytosol] + 0.004952 Ca2+ [cytosol] + 0.055234 L-Tryptophan [cytosol] + 0.180021 L-Phenylalanine [cytosol] + 0.133993 L-Tyrosine [cytosol] + 3.1e-05 Malonyl-CoA [cytosol] + 9.8e-05 Succinyl-CoA [cytosol] + 0.088988 L-Cysteine [cytosol] + 0.000223 Tetrahydrofolate [cytosol] + 2e-06 btn [cytosol] + 0.437778 L-Leucine [cytosol] + 0.024805 dATP [cytosol] + 0.03327 Putrescine [cytosol] + 0.092056 L-Histidine [cytosol] + 0.000223 5-10-Methylenetetrahydrofolate [cytosol] + 0.214798 L-Proline [cytosol] + 0.234232 L-Asparagine [cytosol] + 2.4e-05 Co2+ [cytosol] + 0.154187 glycogen [cytosol] + 0.411184 L-Valine [cytosol] + 0.246506 L-Threonine [cytosol] + 0.000223 adocbl [cytosol] + 0.000223 10-Formyltetrahydrofolate [cytosol] + 0.18569 K+ [cytosol] + 0.000223 chor [cytosol] + 0.000223 Riboflavin [cytosol] + 0.025612 dGTP [cytosol] + 0.000307 ni2 [cytosol] + 0.008253 Mg [cytosol] + 0.006744 Spermidine [cytosol] + 0.000223 QH2 [cytosol] + 0.282306 L-Isoleucine [cytosol] + 0.000223 5mthf [cytosol] + 0.025612 dCTP [cytosol] + 0.024805 TTP [cytosol] + 0.004952 cl [cytosol] + 0.000223 Siroheme [cytosol] + 0.012379 NH3 [cytosol] + 5.5e-05 udcpdp [cytosol] + 0.000223 Menaquinol [cytosol] + 7e-06 Molybdate [cytosol] + 0.000116 Bis-molybdopterin guanine dinucleotide [cytosol] + 0.002944 clpn160 [periplasm] + 0.00229 clpn161 [periplasm] + 0.00118 clpn181 [periplasm] + 0.008151 colipa [extracellular space] + 0.000674 cu2 [cytosol] + 0.000223 Enterochelin [cytosol] + 0.007428 fe3 [cytosol] + 0.000223 Heme O C49H56FeN4O5 [cytosol] + 3e-06 Lipoate (protein bound) [cytosol] + 7e-06 Molybdopterin cytosine dinucleotide [cytosol] + 7e-06 Molybdopterin guanine dinucleotide [cytosol] + 0.001345 murein3p3p [periplasm] + 0.000605 murein3px4p [periplasm] + 0.005381 murein4p4p [periplasm] + 0.005448 murein4px4p [periplasm] + 0.000673 murein4px4px4p [periplasm] + 0.012366 Phosphatidylethanolamine (dihexadecanoyl, n-C16:0) [cytosol] + 0.031798 pe160 [periplasm] + 0.009618 Phosphatidylethanolamine (dihexadec-9enoyl, n-C16:1) [cytosol] + 0.024732 pe161 [periplasm] + 0.004957 Phosphatidylethanolamine (dioctadec-11-enoyl, n-C18:1) [cytosol] + 0.012747 pe181 [periplasm] + 0.005707 Phosphatidylglycerol (dihexadecanoyl, n-C16:0) [cytosol] + 0.004892 pg160 [periplasm] + 0.004439 Phosphatidylglycerol (dihexadec-9-enoyl, n-C16:1) [cytosol] + 0.003805 pg161 [periplasm] + 0.002288 Phosphatidylglycerol (dioctadec-11-enoyl, n-C18:1) [cytosol] + 0.001961 pg181 [periplasm] → 53.95 ADP [cytosol] + 53.9459 Phosphate [cytosol] + 0.749831 PPi [cytosol] + 53.95 H+ [cytosol]. E. coli biomass objective function (iJO1366) - WT - with 53.95 GAM estimate, no gene assigned.
- H2O + clpn161 → H+ + pa161 + pg161 in the periplasm. ijo1366_ECOLI_1223_CLPNH161pp, no gene assigned.
- H2O + pa161 → 12dgr161 + Phosphate in the periplasm. ijo1366_ECOLI_1288_PAPA161pp, no gene assigned.
- H2O + pa161 → 2hdec9eg3p + hdcea in the periplasm. ijo1366_ECOLI_1290_PLIPA1A161pp, no gene assigned.
- H2O + pa161 → 1hdec9eg3p + H+ + hdcea in the periplasm. ijo1366_ECOLI_1289_PLIPA2A161pp, no gene assigned.
- 1hdec9eg3p + H2O → H+ + glyc3p + hdcea in the periplasm. ijo1366_ECOLI_1195_LPLIPAL1A161pp, no gene assigned.
- H2O + pg161 → 2agpg161 + H+ + hdcea in the periplasm. ijo1366_ECOLI_1320_PLIPA1G161pp, no gene assigned.
- H2O + pg161 → 1agpg161 + H+ + hdcea in the periplasm. ijo1366_ECOLI_1319_PLIPA2G161pp, no gene assigned.
- 1agpg161 + H2O → H+ + g3pg + hdcea in the periplasm. ijo1366_ECOLI_1191_LPLIPAL1G161pp, no gene assigned.
- H2O + clpn181 → H+ + pa181 + pg181 in the periplasm. ijo1366_ECOLI_1225_CLPNH181pp, no gene assigned.
- H2O + pa181 → 12dgr181 + Phosphate in the periplasm. ijo1366_ECOLI_1294_PAPA181pp, no gene assigned.
- H2O + pa181 → 1odec11eg3p + H+ + ocdcea in the periplasm. ijo1366_ECOLI_1295_PLIPA2A181pp, no gene assigned.
- 1odec11eg3p + H2O → H+ + glyc3p + ocdcea in the periplasm. ijo1366_ECOLI_1197_LPLIPAL1A181pp, no gene assigned.
- H2O + pa181 → 2odec11eg3p + ocdcea in the periplasm. ijo1366_ECOLI_1296_PLIPA1A181pp, no gene assigned.
- H2O + pg181 → 2agpg181 + H+ + ocdcea in the periplasm. ijo1366_ECOLI_1324_PLIPA1G181pp, no gene assigned.
- H2O + pg181 → 1agpg181 + H+ + ocdcea in the periplasm. ijo1366_ECOLI_1323_PLIPA2G181pp, no gene assigned.
- 1agpg181 + H2O → H+ + g3pg + ocdcea in the periplasm. ijo1366_ECOLI_1193_LPLIPAL1G181pp, no gene assigned.
- H2O + clpn120 → H+ + pa120 + pg120 in the periplasm. ijo1366_ECOLI_1219_CLPNH120pp, no gene assigned.
- H2O + pa120 → 1ddecg3p + H+ + ddca in the periplasm. ijo1366_ECOLI_1277_PLIPA2A120pp, no gene assigned.
- 1ddecg3p + H2O → H+ + glyc3p + ddca in the periplasm. ijo1366_ECOLI_1194_LPLIPAL1A120pp, no gene assigned.
- H2O + pa120 → 2ddecg3p + ddca in the periplasm. ijo1366_ECOLI_1278_PLIPA1A120pp, no gene assigned.
- H2O + pa120 → 12dgr120 + Phosphate in the periplasm. ijo1366_ECOLI_1276_PAPA120pp, no gene assigned.
- H2O + pg120 → 1agpg120 + H+ + ddca in the periplasm. ijo1366_ECOLI_1311_PLIPA2G120pp, no gene assigned.
- 1agpg120 + H2O → H+ + ddca + g3pg in the periplasm. ijo1366_ECOLI_1187_LPLIPAL1G120pp, no gene assigned.
- H2O + pg120 → 2agpg120 + H+ + ddca in the periplasm. ijo1366_ECOLI_1312_PLIPA1G120pp, no gene assigned.
- H2O + clpn180 → H+ + pa180 + pg180 in the periplasm. ijo1366_ECOLI_1224_CLPNH180pp, no gene assigned.
- H2O + pa180 → 1odecg3p + H+ + ocdca in the periplasm. ijo1366_ECOLI_1292_PLIPA2A180pp, no gene assigned.
- 1odecg3p + H2O → H+ + glyc3p + ocdca in the periplasm. ijo1366_ECOLI_1198_LPLIPAL1A180pp, no gene assigned.
- H2O + pa180 → 2odecg3p + ocdca in the periplasm. ijo1366_ECOLI_1293_PLIPA1A180pp, no gene assigned.
- H2O + pa180 → 12dgr180 + Phosphate in the periplasm. ijo1366_ECOLI_1291_PAPA180pp, no gene assigned.
- H2O + pg180 → 2agpg180 + H+ + ocdca in the periplasm. ijo1366_ECOLI_1322_PLIPA1G180pp, no gene assigned.
- H2O + pg180 → 1agpg180 + H+ + ocdca in the periplasm. ijo1366_ECOLI_1321_PLIPA2G180pp, no gene assigned.
- 1agpg180 + H2O → H+ + ocdca + g3pg in the periplasm. ijo1366_ECOLI_1192_LPLIPAL1G180pp, no gene assigned.
- H2O + clpn141 → H+ + pa141 + pg141 in the periplasm. ijo1366_ECOLI_1221_CLPNH141pp, no gene assigned.
- H2O + pa141 → 12dgr141 + Phosphate in the periplasm. ijo1366_ECOLI_1282_PAPA141pp, no gene assigned.
- H2O + pa141 → 1tdec7eg3p + H+ + ttdcea in the periplasm. ijo1366_ECOLI_1283_PLIPA2A141pp, no gene assigned.
- 1tdec7eg3p + H2O → H+ + glyc3p + ttdcea in the periplasm. ijo1366_ECOLI_1199_LPLIPAL1A141pp, no gene assigned.
- H2O + pa141 → 2tdec7eg3p + ttdcea in the periplasm. ijo1366_ECOLI_1284_PLIPA1A141pp, no gene assigned.
- H2O + pg141 → 2agpg141 + H+ + ttdcea in the periplasm. ijo1366_ECOLI_1316_PLIPA1G141pp, no gene assigned.
- H2O + pg141 → 1agpg141 + H+ + ttdcea in the periplasm. ijo1366_ECOLI_1315_PLIPA2G141pp, no gene assigned.
- 1agpg141 + H2O → H+ + g3pg + ttdcea in the periplasm. ijo1366_ECOLI_1189_LPLIPAL1G141pp, no gene assigned.
- H2O + clpn140 → H+ + pa140 + pg140 in the periplasm. ijo1366_ECOLI_1220_CLPNH140pp, no gene assigned.
- H2O + pa140 → 12dgr140 + Phosphate in the periplasm. ijo1366_ECOLI_1279_PAPA140pp, no gene assigned.
- H2O + pa140 → 2tdecg3p + ttdca in the periplasm. ijo1366_ECOLI_1281_PLIPA1A140pp, no gene assigned.
- H2O + pa140 → 1tdecg3p + H+ + ttdca in the periplasm. ijo1366_ECOLI_1280_PLIPA2A140pp, no gene assigned.
- 1tdecg3p + H2O → H+ + glyc3p + ttdca in the periplasm. ijo1366_ECOLI_1200_LPLIPAL1A140pp, no gene assigned.
- H2O + pg140 → 1agpg140 + H+ + ttdca in the periplasm. ijo1366_ECOLI_1313_PLIPA2G140pp, no gene assigned.
- 1agpg140 + H2O → H+ + g3pg + ttdca in the periplasm. ijo1366_ECOLI_1188_LPLIPAL1G140pp, no gene assigned.
- H2O + pg140 → 2agpg140 + H+ + ttdca in the periplasm. ijo1366_ECOLI_1314_PLIPA1G140pp, no gene assigned.
- H2O + O2 + tym → h2o2 + nh4 + 4hoxpacd in the periplasm. ijo1366_ECOLI_1275_TYROXDApp, no gene assigned.
- H2O + pe180 → 1agpe180 + H+ + ocdca in the periplasm. ijo1366_ECOLI_1307_PLIPA2E180pp, no gene assigned.
- 1agpe180 + H2O → H+ + Glycerophosphoethanolamine + ocdca in the periplasm. ijo1366_ECOLI_1185_LPLIPAL1E180pp, no gene assigned.
- H2O + Glycerophosphoethanolamine → H+ + glyc3p + etha in the periplasm. ijo1366_ECOLI_1244_GPDDA2pp, no gene assigned.
- arg-L + H+ → co2 + agm in the periplasm. ijo1366_ECOLI_1217_ARGDCpp, no gene assigned.
- H2O + pe140 → 1agpe140 + H+ + ttdca in the periplasm. ijo1366_ECOLI_1299_PLIPA2E140pp, no gene assigned.
- 1agpe140 + H2O → H+ + Glycerophosphoethanolamine + ttdca in the periplasm. ijo1366_ECOLI_1181_LPLIPAL1E140pp, no gene assigned.
- H2O + r5p → Phosphate + rib-D in the periplasm. ijo1366_ECOLI_1334_R5PPpp, no gene assigned.
- H2O + gtp → Phosphate + gdp + H+ in the periplasm. ijo1366_ECOLI_1255_NTP3pp, no gene assigned.
- h + hdca + lipa → h2o + halipa in the extracellular space. ijo1366_ECOLI_2083_LIPAHTex, no gene assigned.
- murein5p5p → ala-D + murein5px4p in the periplasm. ijo1366_ECOLI_1353_MCTP1App, no gene assigned.
- H2O [cytosol] + ATP [cytosol] + NAD [cytosol] + NADP [cytosol] + CoA [cytosol] + FAD [cytosol] + Pyridoxal phosphate [cytosol] + S-Adenosyl-L-methionine [cytosol] + Fe2+ [cytosol] + L-Glutamate [cytosol] + Heme [cytosol] + Manganese [cytosol] + Glycine [cytosol] + Zn2+ [cytosol] + L-Alanine [cytosol] + GTP [cytosol] + L-Lysine [cytosol] + L-Aspartate [cytosol] + Sulfate [cytosol] + L-Arginine [cytosol] + CTP [cytosol] + L-Glutamine [cytosol] + L-Serine [cytosol] + TPP [cytosol] + L-Methionine [cytosol] + UTP [cytosol] + Ca2+ [cytosol] + L-Tryptophan [cytosol] + L-Phenylalanine [cytosol] + L-Tyrosine [cytosol] + L-Cysteine [cytosol] + Tetrahydrofolate [cytosol] + C00115 [cytosol] + L-Leucine [cytosol] + dATP [cytosol] + L-Histidine [cytosol] + 5-10-Methylenetetrahydrofolate [cytosol] + L-Proline [cytosol] + L-Asparagine [cytosol] + Co2+ [cytosol] + L-Valine [cytosol] + L-Threonine [cytosol] + 10-Formyltetrahydrofolate [cytosol] + K+ [cytosol] + Riboflavin [cytosol] + dGTP [cytosol] + Mg [cytosol] + L-Isoleucine [cytosol] + dCTP [cytosol] + TTP [cytosol] + Siroheme [cytosol] + NH3 [cytosol] + C03543 [cytosol] + 2-Octaprenyl-6-hydroxyphenol [cytosol] + kdo2-lipid iva [extracellular space] + Molybdate [cytosol] + cu2 [cytosol] + fe3 [cytosol] + murein5px4p [periplasm] + Phosphatidylethanolamine (dihexadecanoyl, n-C16:0) [cytosol] + pe160 [periplasm] + Phosphatidylethanolamine (dihexadec-9enoyl, n-C16:1) [cytosol] + pe161 [periplasm] → ADP [cytosol] + Phosphate [cytosol] + PPi [cytosol] + H+ [cytosol]. ECOLI_1_Biomass, no gene assigned.
- H2O + murein5px4p → alaala + murein3px4p in the periplasm. ijo1366_ECOLI_1271_MLDCP1App, no gene assigned.
- H2O + murein3px4p → murein4p3p in the periplasm. ijo1366_ECOLI_1259_MDDEP2pp, no gene assigned.
- murein4p3p → anhgm3p + anhgm4p in the periplasm. ijo1366_ECOLI_1350_MLTGY2pp, no gene assigned.
- H2O + anhgm3p → LalaDgluMdap + anhgm in the periplasm. ijo1366_ECOLI_1214_AGM3PApp, no gene assigned.
- H2O + anhgm4p → LalaDgluMdapDala + anhgm in the periplasm. ijo1366_ECOLI_1216_AGM4PApp, no gene assigned.
- H2O + LalaDgluMdapDala → ala-D + LalaDgluMdap in the periplasm. ijo1366_ECOLI_1346_4PCPpp, no gene assigned.
- H2O + anhgm4p → ala-D + anhgm3p in the periplasm. ijo1366_ECOLI_1215_AGM4PCPpp, no gene assigned.
- H2O + murein4p3p → ala-D + murein3p3p in the periplasm. ijo1366_ECOLI_1260_MLDCP2Bpp, no gene assigned.
- murein3p3p → 2 anhgm3p in the periplasm. ijo1366_ECOLI_1349_MLTGY3pp, no gene assigned.
- H2O + murein5px4p → murein5p4p in the periplasm. ijo1366_ECOLI_1272_MDDEP3pp, no gene assigned.
- H2O + murein5p4p → ala-D + murein4p4p in the periplasm. ijo1366_ECOLI_1265_MDDCP4pp, no gene assigned.
- murein4p4p → 2 anhgm4p in the periplasm. ijo1366_ECOLI_1351_MLTGY1pp, no gene assigned.
- H2O + murein4p4p → ala-D + murein4p3p in the periplasm. ijo1366_ECOLI_1261_MLDCP1Bpp, no gene assigned.
- H2O + murein5px4p → ala-D + murein4px4p in the periplasm. ijo1366_ECOLI_1270_MDDCP1pp, no gene assigned.
- H2O + murein4px4p → murein4p4p in the periplasm. ijo1366_ECOLI_1262_MDDEP1pp, no gene assigned.
- 2.6e-05 [2Fe-2S] iron-sulfur cluster [cytosol] + 0.00026 [4Fe-4S] iron-sulfur cluster [cytosol] + 48.6015 H2O [cytosol] + 54.1248 ATP [cytosol] + 0.001831 NAD [cytosol] + 0.000447 NADP [cytosol] + 0.000576 CoA [cytosol] + 0.000223 FAD [cytosol] + 0.000223 Pyridoxal phosphate [cytosol] + 0.000223 S-Adenosyl-L-methionine [cytosol] + 0.006715 Fe2+ [cytosol] + 0.26316 L-Glutamate [cytosol] + 0.000223 Heme [cytosol] + 0.000691 Manganese [cytosol] + 0.612638 Glycine [cytosol] + 0.000341 Zn2+ [cytosol] + 0.513689 L-Alanine [cytosol] + 0.215096 GTP [cytosol] + 0.343161 L-Lysine [cytosol] + 0.241055 L-Aspartate [cytosol] + 0.004338 Sulfate [cytosol] + 0.295792 L-Arginine [cytosol] + 0.133508 CTP [cytosol] + 0.26316 L-Glutamine [cytosol] + 0.215792 L-Serine [cytosol] + 0.000223 TPP [cytosol] + 0.153686 L-Methionine [cytosol] + 0.144104 UTP [cytosol] + 0.005205 Ca2+ [cytosol] + 0.056843 L-Tryptophan [cytosol] + 0.185265 L-Phenylalanine [cytosol] + 0.137896 L-Tyrosine [cytosol] + 0.09158 L-Cysteine [cytosol] + 0.000223 Tetrahydrofolate [cytosol] + 2e-06 btn [cytosol] + 0.450531 L-Leucine [cytosol] + 0.026166 dATP [cytosol] + 0.094738 L-Histidine [cytosol] + 0.000223 5-10-Methylenetetrahydrofolate [cytosol] + 0.221055 L-Proline [cytosol] + 0.241055 L-Asparagine [cytosol] + 2.5e-05 Co2+ [cytosol] + 0.423162 L-Valine [cytosol] + 0.253687 L-Threonine [cytosol] + 0.000223 10-Formyltetrahydrofolate [cytosol] + 0.195193 K+ [cytosol] + 0.000223 Riboflavin [cytosol] + 0.027017 dGTP [cytosol] + 0.000323 ni2 [cytosol] + 0.008675 Mg [cytosol] + 0.290529 L-Isoleucine [cytosol] + 0.027017 dCTP [cytosol] + 0.026166 TTP [cytosol] + 0.005205 cl [cytosol] + 0.000223 Siroheme [cytosol] + 0.013013 NH3 [cytosol] + 5.5e-05 udcpdp [cytosol] + 0.000223 2-Octaprenyl-6-hydroxyphenol [cytosol] + 0.019456 kdo2-lipid iva [extracellular space] + 7e-06 Molybdate [cytosol] + 0.000122 Bis-molybdopterin guanine dinucleotide [cytosol] + 0.000709 cu2 [cytosol] + 0.007808 fe3 [cytosol] + 0.013894 murein5px4p [periplasm] + 0.017868 Phosphatidylethanolamine (dihexadecanoyl, n-C16:0) [cytosol] + 0.045946 pe160 [periplasm] + 0.054154 Phosphatidylethanolamine (dihexadec-9enoyl, n-C16:1) [cytosol] + 0.02106 pe161 [periplasm] → 53.95 ADP [cytosol] + 53.9457 Phosphate [cytosol] + 0.773903 PPi [cytosol] + 53.95 H+ [cytosol]. E. coli biomass objective function (iJO1366) - core - with 53.95 GAM estimate, no gene assigned.
- H2O + dump → Phosphate + duri in the periplasm. ijo1366_ECOLI_1239_NTD1pp, no gene assigned.
- 14glucan → malthx in the periplasm. ijo1366_ECOLI_1179_AAMYLpp, no gene assigned.
- H2O + pe120 → 2agpe120 + H+ + ddca in the periplasm. ijo1366_ECOLI_1298_PLIPA1E120pp, no gene assigned.
- fe3 + fe3hox-un → fe3hox in the extracellular space. ECOLI_2080_FE3HOXexs, no gene assigned.
- H2O + 23cgmp → H+ + 3gmp in the periplasm. ijo1366_ECOLI_1203_23PDE9pp, no gene assigned.
- H2O + 3gmp → Phosphate + gsn in the periplasm. ijo1366_ECOLI_1207_3NTD9pp, no gene assigned.
- H2O + tyrp → Phosphate + tyr-L in the periplasm. ijo1366_ECOLI_1337_TYRPpp, no gene assigned.
- H2O + g3pi → H+ + glyc3p + inost in the periplasm. ijo1366_ECOLI_1246_GPDDA5pp, no gene assigned.
- H2O + asn-L → asp-L + nh4 in the periplasm. ijo1366_ECOLI_1218_ASNNpp, no gene assigned.
- H2O + O2 + dopa → h2o2 + nh4 + 34dhpac in the periplasm. ijo1366_ECOLI_1235_42A12BOOXpp, no gene assigned.
- H2O + gmp → Phosphate + gsn in the periplasm. ijo1366_ECOLI_1253_NTD9pp, no gene assigned.
- H2O + 23ccmp → H+ + 3cmp in the periplasm. ijo1366_ECOLI_1202_23PDE4pp, no gene assigned.
- H2O + 3cmp → Phosphate + cytd in the periplasm. ijo1366_ECOLI_1206_3NTD4pp, no gene assigned.
- H2O + amp → Phosphate + adn in the periplasm. ijo1366_ECOLI_1213_NTD7pp, no gene assigned.
- cpgn-un + fe3 → cpgn in the extracellular space. ijo1366_ECOLI_2078_CPGNexs, no gene assigned.
- H2O + pe160 → 1agpe160 + H+ + hdca in the periplasm. ijo1366_ECOLI_1303_PLIPA2E160pp, no gene assigned.
- 1agpe160 + H2O → H+ + hdca + Glycerophosphoethanolamine in the periplasm. ijo1366_ECOLI_1183_LPLIPAL1E160pp, no gene assigned.
- H2O + udpacgal → 2 H+ + ump + acgal1p in the periplasm. ijo1366_ECOLI_1340_UACGALPpp, no gene assigned.
- H2O + ump → Phosphate + uri in the periplasm. ijo1366_ECOLI_1344_NTD2pp, no gene assigned.
- H2O + acgal1p → Phosphate + acgal in the periplasm. ijo1366_ECOLI_1209_ACGAL1PPpp, no gene assigned.
- H2O + murein5p5p → alaala + murein5p3p in the periplasm. ijo1366_ECOLI_1267_MLDCP2App, no gene assigned.
- H2O + murein5p3p → ala-D + murein4p3p in the periplasm. ijo1366_ECOLI_1264_MDDCP5pp, no gene assigned.
- lipa + pe181 → 12dgr181 + enlipa in the periplasm. ijo1366_ECOLI_1348_PETNT181pp, no gene assigned.
- H2O + 23cump → H+ + 3ump in the periplasm. ijo1366_ECOLI_1204_23PDE2pp, no gene assigned.
- H2O + 3ump → Phosphate + uri in the periplasm. ijo1366_ECOLI_1208_3NTD2pp, no gene assigned.
- H2O + gthrd → glu-L + cgly in the periplasm. ijo1366_ECOLI_1254_GTHRDHpp, no gene assigned.
- O2 + 4 H+ + 4 cu → 2 H2O + 4 cu2 in the periplasm. ijo1366_ECOLI_1176_CU1Opp, no gene assigned.
- H2O + murein5p5p → ala-D + murein5p4p in the periplasm. ijo1366_ECOLI_1266_MDDCP3pp, no gene assigned.
- H2O + thrp → Phosphate + thr-L in the periplasm. ijo1366_ECOLI_1335_PTHRpp, no gene assigned.
- H2O + dimp → Phosphate + din in the periplasm. ijo1366_ECOLI_1234_NTD12pp, no gene assigned.
- H2O + g3ps → ser-L + H+ + glyc3p in the periplasm. ijo1366_ECOLI_1247_GPDDA3pp, no gene assigned.
- enter + fe3 → feenter in the extracellular space. ijo1366_ECOLI_2079_FEENTERexs, no gene assigned.
- murein5p5p5p → 2 ala-D + murein5px4px4p in the periplasm. ijo1366_ECOLI_1355_MCTP2App, no gene assigned.
- H2O + murein5px4px4p → ala-D + murein4px4px4p in the periplasm. ijo1366_ECOLI_1273_MDDCP2pp, no gene assigned.
- H2O + murein4px4px4p → murein4px4p4p in the periplasm. ijo1366_ECOLI_1263_MDDEP4pp, no gene assigned.
- murein4px4p4p → anhgm4p + murein4px4p in the periplasm. ijo1366_ECOLI_1352_MLTGY4pp, no gene assigned.
- H2O + pe161 → 2agpe161 + H+ + hdcea in the periplasm. ijo1366_ECOLI_1306_PLIPA1E161pp, no gene assigned.
- H2O + cmp → Phosphate + cytd in the periplasm. ijo1366_ECOLI_1226_NTD4pp, no gene assigned.
- H2O + pe181 → 2agpe181 + H+ + ocdcea in the periplasm. ijo1366_ECOLI_1310_PLIPA1E181pp, no gene assigned.
- H2O + pe161 → 1agpe161 + H+ + hdcea in the periplasm. ijo1366_ECOLI_1305_PLIPA2E161pp, no gene assigned.
- 1agpe161 + H2O → H+ + Glycerophosphoethanolamine + hdcea in the periplasm. ijo1366_ECOLI_1184_LPLIPAL1E161pp, no gene assigned.
- 6 H2O + minohp → 6 Phosphate + inost in the periplasm. ijo1366_ECOLI_1178_PHYTSpp, no gene assigned.
- H2O + LACT → glc-D + gal in the periplasm. ijo1366_ECOLI_1257_LACZpp, no gene assigned.
- colipa + uLa4n → udcpp + acolipa in the periplasm. ijo1366_ECOLI_1229_LA4NTpp, no gene assigned.
- H2O + g3pc → H+ + glyc3p + chol in the periplasm. ijo1366_ECOLI_1243_GPDDA1pp, no gene assigned.
- H2O + udpgal → 2 H+ + ump + gal1p in the periplasm. ijo1366_ECOLI_1342_UDPGALPpp, no gene assigned.
- H2O + gal1p → Phosphate + gal in the periplasm. ijo1366_ECOLI_1249_GAL1PPpp, no gene assigned.
- H2O + pgp180 → Phosphate + pg180 in the periplasm. ijo1366_ECOLI_1330_PGPP180pp, no gene assigned.
- H2O + pe120 → 1agpe120 + H+ + ddca in the periplasm. ijo1366_ECOLI_1297_PLIPA2E120pp, no gene assigned.
- 1agpe120 + H2O → H+ + Glycerophosphoethanolamine + ddca in the periplasm. ijo1366_ECOLI_1180_LPLIPAL1E120pp, no gene assigned.
- gal-bD → gal in the periplasm. ijo1366_ECOLI_1248_GALM2pp, no gene assigned.
- H2O + pe140 → 2agpe140 + H+ + ttdca in the periplasm. ijo1366_ECOLI_1300_PLIPA1E140pp, no gene assigned.
- H2O + udpg → 2 H+ + g1p + ump in the periplasm. ijo1366_ECOLI_1341_UDPGPpp, no gene assigned.
- H2O + g1p → Phosphate + glc-D in the periplasm. ijo1366_ECOLI_1242_G1PPpp, no gene assigned.
- H2O + udpglcur → 2 H+ + ump + glcur1p in the periplasm. ijo1366_ECOLI_1343_UGLCURPpp, no gene assigned.
- H2O + glcur1p → Phosphate + glcur in the periplasm. ijo1366_ECOLI_1250_GUR1PPpp, no gene assigned.
- H2O + pe141 → 1agpe141 + H+ + ttdcea in the periplasm. ijo1366_ECOLI_1301_PLIPA2E141pp, no gene assigned.
- 1agpe141 + H2O → H+ + Glycerophosphoethanolamine + ttdcea in the periplasm. ijo1366_ECOLI_1182_LPLIPAL1E141pp, no gene assigned.
- h + hdca + colipa → h2o + hacolipa in the extracellular space. ijo1366_ECOLI_2077_LIPAHT2ex, no gene assigned.
- H2O + dAMP → Phosphate + dad-2 in the periplasm. ijo1366_ECOLI_1231_NTD6pp, no gene assigned.
- murein5p5p → alaala + murein5px3p in the periplasm. ijo1366_ECOLI_1354_MCTP1Bpp, no gene assigned.
- H2O + murein5px3p → alaala + murein3px3p in the periplasm. ijo1366_ECOLI_1268_MLDCP3App, no gene assigned.
- H2O + murein3px3p → murein3p3p in the periplasm. ijo1366_ECOLI_1258_MLDEP1pp, no gene assigned.
- H2O + murein5px3p → murein5p3p in the periplasm. ijo1366_ECOLI_1269_MLDEP2pp, no gene assigned.
- fe3 + fecrm-un → fecrm in the extracellular space. ECOLI_2081_FECRMexs, no gene assigned.
- H2O + pgp181 → Phosphate + pg181 in the periplasm. ijo1366_ECOLI_1331_PGPP181pp, no gene assigned.
- H2O + dtmp → Phosphate + thymd in the periplasm. ijo1366_ECOLI_1238_NTD5pp, no gene assigned.
- 2 unagamuf → H+ + C03543 + eca2und in the periplasm. ECOLI_1175_ECAP1pp, no gene assigned.
- H2O + C03543 → Phosphate + H+ + udcpp in the periplasm. ECOLI_1339_UDCPDPpp, no gene assigned.
- eca2und + unagamuf → H+ + C03543 + eca3und in the periplasm. ECOLI_1240_ECAP2pp, no gene assigned.
- eca3und + unagamuf → H+ + C03543 + eca4und in the periplasm. ECOLI_1241_ECAP3pp, no gene assigned.
- colipa + eca4und → H+ + C03543 + eca4colipa in the periplasm. ECOLI_1227_ECA4OALpp, no gene assigned.
- colipa + eca4und → H+ + eca4colipa + Undecaprenyl diphosphate; C04574 in the periplasm. Enterobacterial common antigen (x4) O-antigen ligase (periplasm), no gene assigned.
- colipa + Undecaprenyl diphosphate; C04574 → udcpp + Core oligosaccharide lipid A diphosphate in the periplasm. Lipid A core kinase (periplasm), no gene assigned.
- H2O + Undecaprenyl diphosphate; C04574 → Phosphate + H+ + udcpp in the periplasm. Undecaprenyl-diphosphatase (periplasm), no gene assigned.
- eca3und + unagamuf → H+ + eca4und + Undecaprenyl diphosphate; C04574 in the periplasm. Enterobacterial common antigen polymerase (periplasm), no gene assigned.
- eca2und + unagamuf → H+ + eca3und + Undecaprenyl diphosphate; C04574 in the periplasm. Enterobacterial common antigen polymerase (periplasm), no gene assigned.
- H2O + pgp120 → Phosphate + pg120 in the periplasm. ijo1366_ECOLI_1325_PGPP120pp, no gene assigned.
- H2O + pe181 → 1agpe181 + H+ + ocdcea in the periplasm. ijo1366_ECOLI_1309_PLIPA2E181pp, no gene assigned.
- 1agpe181 + H2O → H+ + Glycerophosphoethanolamine + ocdcea in the periplasm. ijo1366_ECOLI_1186_LPLIPAL1E181pp, no gene assigned.
- H2O + pe141 → 2agpe141 + H+ + ttdcea in the periplasm. ijo1366_ECOLI_1302_PLIPA1E141pp, no gene assigned.
- H2O + uacgam → 2 H+ + ump + acgam1p in the periplasm. ijo1366_ECOLI_1338_UACGAMPpp, no gene assigned.
- H2O + acgam1p → Phosphate + acgam in the periplasm. ijo1366_ECOLI_1210_ACGAM1PPpp, no gene assigned.
- H2O + tre → 2 glc-D in the periplasm. ijo1366_ECOLI_1336_TREHpp, no gene assigned.
- H2O + pgp161 → Phosphate + pg161 in the periplasm. ijo1366_ECOLI_1329_PGPP161pp, no gene assigned.
- H2O + 23camp → H+ + 3amp in the periplasm. ijo1366_ECOLI_1201_23PDE7pp, no gene assigned.
- H2O + 3amp → Phosphate + adn in the periplasm. ijo1366_ECOLI_1205_3NTD7pp, no gene assigned.
- H2O + imp → Phosphate + ins in the periplasm. ijo1366_ECOLI_1256_NTD11pp, no gene assigned.
- H2O + pgp140 → Phosphate + pg140 in the periplasm. ijo1366_ECOLI_1326_PGPP140pp, no gene assigned.
- H2O + pgp160 → Phosphate + pg160 in the periplasm. ijo1366_ECOLI_1328_PGPP160pp, no gene assigned.
- H2O + ppt → Phosphate + h2 in the periplasm. ijo1366_ECOLI_1332_PPTHpp, no gene assigned.
- arbtn + fe3 → arbtn in the extracellular space. ECOLI_2076_ARBTNexs, no gene assigned.
- H2O + pser-L → Phosphate + ser-L in the periplasm. ijo1366_ECOLI_1333_PSP_Lpp, no gene assigned.
- H2O + pe160 → 2agpe160 + H+ + hdca in the periplasm. ijo1366_ECOLI_1304_PLIPA1E160pp, no gene assigned.
- tsul + cyan → H+ + so3 + tcynt in the periplasm. ijo1366_ECOLI_1230_CYANSTpp, no gene assigned.
- H2O + pgp141 → Phosphate + pg141 in the periplasm. ijo1366_ECOLI_1327_PGPP141pp, no gene assigned.
- lipa + pe161 → 12dgr161 + enlipa in the periplasm. ijo1366_ECOLI_1347_PETNT161pp, no gene assigned.
- fe3 + feoxam-un → feoxam in the extracellular space. ECOLI_2082_FEOXAMexs, no gene assigned.
- H2O + xmp → Phosphate + xtsn in the periplasm. ijo1366_ECOLI_1345_NTD10pp, no gene assigned.
- arbtn + fe3 → Aerobactin in the extracellular space. Aerobactin Fe-loading reaction (spontaneous), no gene assigned.
- 2 unagamuf → H+ + eca2und + Undecaprenyl diphosphate; C04574 in the periplasm. Enterobacterial common antigen polymerase (periplasm), no gene assigned.
- fe3 + fe3hox-un → fe3hox in the extracellular space. Fe(III) hydroxamate Fe-loading reaction (spontaneaous), no gene assigned.
- fe3 + fecrm-un → fecrm in the extracellular space. Ferrichrome Fe(III)-loading reaction (spontaneous), no gene assigned.
- fe3 + feoxam-un → feoxam in the extracellular space. Ferroxamine Fe3-loading reaction (spontaneous), no gene assigned.
- NADH + H+ + 5dglcn ⇌ NAD + idon-L in the cytosol. ijo1366_ECOLI_266_IDOND, no gene assigned.
- NADH + H+ + 2dmmq8 → 2-Demethylmenaquinol 8 + NAD in the cytosol. ijo1366_ECOLI_139_NADH9, no gene assigned.
- 3 H2O + GTP → 2,5-Diamino-6-(ribosylamino)-4-(3H)-pyrimidinone 5'-phosphate + PPi + for + 2 H+ in the cytosol. ijo1366_ECOLI_860_GTPCII2, no gene assigned.
- 2,5-Diamino-6-(ribosylamino)-4-(3H)-pyrimidinone 5'-phosphate + H2O + H+ → 5apru + NH3 in the cytosol. ijo1366_ECOLI_77_DHPPDA2, no gene assigned.
- NADPH + H+ + 5apru → NADP + 5aprbu in the cytosol. ijo1366_ECOLI_265_APRAUR, no gene assigned.
- H2O + 5aprbu → Phosphate + 4r5au in the cytosol. ijo1366_ECOLI_264_PMDPHT, no gene assigned.
- 4r5au + db4p → 2 H2O + Phosphate + dmlz in the cytosol. ijo1366_ECOLI_261_RBFSa, no gene assigned.
- 2 dmlz → Riboflavin + 4r5au in the cytosol. ijo1366_ECOLI_19_RBFSb, no gene assigned.
- ATP + Riboflavin → ADP + fmn + H+ in the cytosol. ijo1366_ECOLI_557_RBFK, no gene assigned.
- ATP + fmn + H+ → PPi + FAD in the cytosol. ijo1366_ECOLI_486_FMNAT, no gene assigned.
- H2O + tre6p → Phosphate + tre in the cytosol. ijo1366_ECOLI_1027_TRE6PP, no gene assigned.
- NAD + 3hocoa → NADH + H+ + 3oocoa in the cytosol. ECOLI_207_HACD3i, no gene assigned.
- CoA + 3oocoa → Acetyl-CoA + hxcoa in the cytosol. ECOLI_234_KAT3, no gene assigned.
- H2O + Acetyl-CoA + glx → CoA + H+ + L-Malate in the cytosol. ijo1366_ECOLI_299_MALS, no gene assigned.
- O2 + L-Malate → H2O2 + Oxaloacetate in the cytosol. (S)-Malate:oxygen oxidoreductase, no gene assigned.
- H2O + NADP + L-Aspartate ⇌ NADPH + NH3 + Oxaloacetate + H+ in the cytosol. L-aspartate:NADP+ oxidoreductase (deaminating), no gene assigned.
- tartr-D ⇌ H2O + Oxaloacetate in the cytosol. (S,S)-tartrate hydro-lyase, no gene assigned.
- H2O + Oxaloacetate + Propionyl-CoA → CoA + H+ + 2-Methylcitrate in the cytosol. ijo1366_ECOLI_980_MCITS, no gene assigned.
- 2-Oxoglutarate + L-Aspartate ⇌ L-Glutamate + Oxaloacetate in the cytosol. ijo1366_ECOLI_366_ASPTA, no gene assigned.
- 2-Oxoglutarate + L-Phenylalanine ⇌ L-Glutamate + phpyr in the cytosol. ijo1366_ECOLI_372_PHETA1, no gene assigned.
- ATP + L-Glutamate + NH3 → ADP + Phosphate + L-Glutamine + H+ in the cytosol. ijo1366_ECOLI_502_GLNS, no gene assigned.
- H2O + L-Glutamine + PRPP → PPi + L-Glutamate + 5-Phosphoribosylamine in the cytosol. ijo1366_ECOLI_818_GLUPRT, no gene assigned.
- ATP + L-Glutamate + dhpt → ADP + Phosphate + H+ + dhf in the cytosol. ijo1366_ECOLI_471_DHFS, no gene assigned.
- L-Glutamate + imacp → 2-Oxoglutarate + hisp in the cytosol. ijo1366_ECOLI_823_HSTPT, no gene assigned.